# Metabolic pathways - Vibrio cholerae O49 1154-74 (part 2 of 8)
KEGG pathway vcx01100
Organism: Vibrio cholerae O49 1154-74 (Prokaryotes > Bacteria > other Gammaproteobacteria > Vibrio)
The steps and any description are KEGG's general ones. This genome's genes are matched to them by orthology.

Valine/isoleucine biosynthesis, pyruvate => valine / 2-oxobutanoate => isoleucine (module M00019, complete in this genome)
Step 7: (S)-2-Aceto-2-hydroxybutanoate <=> (R)-3-Hydroxy-3-methyl-2-oxopentanoate (R05069, EC 1.1.1.86). Catalysed by ketol-acid reductoisomerase: ilvC.
Step 8: (R)-3-Hydroxy-3-methyl-2-oxopentanoate => (R)-2,3-Dihydroxy-3-methylpentanoate. (R)-2,3-Dihydroxy-3-methylpentanoate + NADP+ <=> (R)-3-Hydroxy-3-methyl-2-oxopentanoate + NADPH + H+ (R05068, EC 1.1.1.86). Catalysed by ketol-acid reductoisomerase: ilvC.
Step 9: (R)-2,3-Dihydroxy-3-methylpentanoate <=> (S)-3-Methyl-2-oxopentanoic acid. (R)-2,3-Dihydroxy-3-methylpentanoate <=> (S)-3-Methyl-2-oxopentanoic acid + H2O (R05070, EC 4.2.1.9). Catalysed by dihydroxy-acid dehydratase: ilvD.
Step 10: (S)-3-Methyl-2-oxopentanoic acid <=> L-Isoleucine. L-Isoleucine + 2-Oxoglutarate <=> (S)-3-Methyl-2-oxopentanoic acid + L-Glutamate (R02199, EC 2.6.1.42). Catalysed by branched-chain amino acid aminotransferase: ilvE.

Heme biosynthesis, plants and bacteria, glutamate => heme (module M00121, complete in this genome)
Step 1: L-Glutamate <=> L-Glutamyl-tRNA(Glu). tRNA(Glu) + L-Glutamate + ATP <=> L-Glutamyl-tRNA(Glu) + Diphosphate + AMP (R05578, EC 6.1.1.17). Catalysed by glutamyl-tRNA synthetase: gltX (VAA049_662).
Step 2: L-Glutamyl-tRNA(Glu) <=> (S)-4-Amino-5-oxopentanoate. L-Glutamyl-tRNA(Glu) + NADPH + H+ <=> (S)-4-Amino-5-oxopentanoate + tRNA(Glu) + NADP+ (R04109, EC 1.2.1.70). Catalysed by glutamyl-tRNA reductase: hemA (VAA049_712).
Step 3: (S)-4-Amino-5-oxopentanoate <=> 5-Aminolevulinate. 5-Aminolevulinate <=> (S)-4-Amino-5-oxopentanoate (R02272, EC 5.4.3.8). Catalysed by glutamate-1-semialdehyde 2,1-aminomutase: hemL (VAA049_3068).
Step 4: 5-Aminolevulinate <=> Porphobilinogen. 2 5-Aminolevulinate <=> Porphobilinogen + 2 H2O (R00036, EC 4.2.1.24). Catalysed by porphobilinogen synthase: VAA049_92.
Step 5: Porphobilinogen <=> Hydroxymethylbilane. 4 Porphobilinogen + H2O <=> Hydroxymethylbilane + 4 Ammonia (R00084, EC 2.5.1.61). Catalysed by hydroxymethylbilane synthase: hemC (VAA049_104).
Step 6: Hydroxymethylbilane <=> Uroporphyrinogen III. Hydroxymethylbilane <=> Uroporphyrinogen III + H2O (R03165, EC 4.2.1.75). Catalysed by uroporphyrinogen-III synthase: VAA049_103.
Step 7: Uroporphyrinogen III <=> Coproporphyrinogen III. Uroporphyrinogen III <=> Coproporphyrinogen III + 4 CO2 (R03197, EC 4.1.1.37). Catalysed by uroporphyrinogen decarboxylase: hemE (VAA049_3361).
Step 8: Coproporphyrinogen III <=> Protoporphyrinogen IX. Coproporphyrinogen III + Oxygen <=> Protoporphyrinogen IX + 2 CO2 + 2 H2O (R03220, EC 1.3.3.3). Catalysed by coproporphyrinogen III oxidase: VAA049_42. Alternatively: Coproporphyrinogen III + 2 S-Adenosyl-L-methionine <=> Protoporphyrinogen IX + 2 CO2 + 2 L-Methionine + 2 5'-Deoxyadenosine (R06895, EC 1.3.98.3). Catalysed by oxygen-independent coproporphyrinogen III oxidase: hemN (VAA049_100).
Step 9: Protoporphyrinogen IX <=> Protoporphyrin. Protoporphyrinogen IX + 3 Quinone <=> Protoporphyrin + 3 Hydroquinone (R09489, EC 1.3.5.3). Catalysed by menaquinone-dependent protoporphyrinogen oxidase: VAA049_3544.
Step 10: Protoporphyrin <=> Heme. Protoporphyrin + Fe2+ <=> Heme + 2 H+ (R00310, EC 4.98.1.1). Catalysed by protoporphyrin/coproporphyrin ferrochelatase: hemH (VAA049_2760).

Histidine biosynthesis, PRPP => histidine (module M00026, complete in this genome)
Step 1: 5-Phospho-alpha-D-ribose 1-diphosphate <=> 1-(5-Phospho-D-ribosyl)-ATP. 1-(5-Phospho-D-ribosyl)-ATP + Diphosphate <=> ATP + 5-Phospho-alpha-D-ribose 1-diphosphate (R01071, EC 2.4.2.17). Catalysed by ATP phosphoribosyltransferase: hisG (VAA049_2607).
Step 2: 1-(5-Phospho-D-ribosyl)-ATP <=> Phosphoribosyl-AMP. 1-(5-Phospho-D-ribosyl)-ATP + H2O <=> Phosphoribosyl-AMP + Diphosphate (R04035, EC 3.6.1.31). Catalysed by phosphoribosyl-AMP cyclohydrolase / phosphoribosyl-ATP pyrophosphohydrolase: hisE (VAA049_2600).
Step 3: Phosphoribosyl-AMP <=> 5-(5-Phospho-D-ribosylaminoformimino)-1-(5-phosphoribosyl)-imidazole-4-carboxamide. Phosphoribosyl-AMP + H2O <=> 5-(5-Phospho-D-ribosylaminoformimino)-1-(5-phosphoribosyl)-imidazole-4-carboxamide (R04037, EC 3.5.4.19). Catalysed by phosphoribosyl-AMP cyclohydrolase / phosphoribosyl-ATP pyrophosphohydrolase: hisE.
Step 4: 5-(5-Phospho-D-ribosylaminoformimino)-1-(5-phosphoribosyl)-imidazole-4-carboxamide <=> N-(5'-Phospho-D-1'-ribulosylformimino)-5-amino-1-(5''-phospho-D-ribosyl)-4-imidazolecarboxamide (R04640, EC 5.3.1.16). Catalysed by phosphoribosylformimino-5-aminoimidazole carboxamide ribotide isomerase: hisA (VAA049_2602).
Step 5: N-(5'-Phospho-D-1'-ribulosylformimino)-5-amino-1-(5''-phospho-D-ribosyl)-4-imidazolecarboxamide <=> D-erythro-1-(Imidazol-4-yl)glycerol 3-phosphate. N-(5'-Phospho-D-1'-ribulosylformimino)-5-amino-1-(5''-phospho-D-ribosyl)-4-imidazolecarboxamide + L-Glutamine <=> D-erythro-1-(Imidazol-4-yl)glycerol 3-phosphate + 1-(5'-Phosphoribosyl)-5-amino-4-imidazolecarboxamide + L-Glutamate (R04558, EC 4.3.2.10). Catalysed by imidazole glycerol-phosphate synthase subunit HisF: hisF (VAA049_2601); imidazole glycerol-phosphate synthase subunit HisH: hisH (VAA049_2603).
Step 6: D-erythro-1-(Imidazol-4-yl)glycerol 3-phosphate <=> 3-(Imidazol-4-yl)-2-oxopropyl phosphate. D-erythro-1-(Imidazol-4-yl)glycerol 3-phosphate <=> 3-(Imidazol-4-yl)-2-oxopropyl phosphate + H2O (R03457, EC 4.2.1.19). Catalysed by imidazoleglycerol-phosphate dehydratase / histidinol-phosphatase: hisB (VAA049_2604).
Step 7: 3-(Imidazol-4-yl)-2-oxopropyl phosphate <=> L-Histidinol phosphate. L-Histidinol phosphate + 2-Oxoglutarate <=> 3-(Imidazol-4-yl)-2-oxopropyl phosphate + L-Glutamate (R03243, EC 2.6.1.9). Catalysed by histidinol-phosphate aminotransferase: hisC (VAA049_2605).
Step 8: L-Histidinol phosphate <=> L-Histidinol. L-Histidinol phosphate + H2O <=> L-Histidinol + Orthophosphate (R03013, EC 3.1.3.15). Catalysed by imidazoleglycerol-phosphate dehydratase / histidinol-phosphatase: hisB.
Step 9: L-Histidinol <=> L-Histidinal. L-Histidinol + NAD+ <=> L-Histidinal + NADH + H+ (R03012, EC 1.1.1.23). Catalysed by histidinol dehydrogenase: hisD (VAA049_2606).
Step 10: L-Histidinal <=> L-Histidine. L-Histidinal + H2O + NAD+ <=> L-Histidine + NADH + H+ (R01163, EC 1.1.1.23). Catalysed by histidinol dehydrogenase: hisD.

KDO2-lipid A biosynthesis, Raetz pathway, LpxL-LpxM type (module M00060, complete in this genome)
Step 1: UDP-N-acetyl-alpha-D-glucosamine <=> UDP-3-O-(3-hydroxytetradecanoyl)-N-acetylglucosamine. (3R)-3-Hydroxytetradecanoyl-[acyl-carrier protein] + UDP-N-acetyl-alpha-D-glucosamine <=> Acyl-carrier protein + UDP-3-O-(3-hydroxytetradecanoyl)-N-acetylglucosamine (R04567, EC 2.3.1.129). Catalysed by UDP-N-acetylglucosamine acyltransferase: lpxA (VAA049_630).
Step 2: UDP-3-O-(3-hydroxytetradecanoyl)-N-acetylglucosamine <=> UDP-3-O-(3-hydroxytetradecanoyl)-D-glucosamine. UDP-3-O-(3-hydroxytetradecanoyl)-N-acetylglucosamine + H2O <=> UDP-3-O-(3-hydroxytetradecanoyl)-D-glucosamine + Acetate (R04587, EC 3.5.1.108). Catalysed by UDP-3-O-[3-hydroxymyristoyl] N-acetylglucosamine deacetylase: lpxC (VAA049_497).
Step 3: UDP-3-O-(3-hydroxytetradecanoyl)-D-glucosamine <=> UDP-2,3-bis(3-hydroxytetradecanoyl)glucosamine. UDP-3-O-(3-hydroxytetradecanoyl)-D-glucosamine + (3R)-3-Hydroxytetradecanoyl-[acyl-carrier protein] <=> UDP-2,3-bis(3-hydroxytetradecanoyl)glucosamine + Acyl-carrier protein (R04550, EC 2.3.1.191). Catalysed by UDP-3-O-[3-hydroxymyristoyl] glucosamine N-acyltransferase: lpxD (VAA049_628).
Step 4: UDP-2,3-bis(3-hydroxytetradecanoyl)glucosamine <=> Lipid X. UDP-2,3-bis(3-hydroxytetradecanoyl)glucosamine + H2O <=> UMP + Lipid X (R04549, EC 3.6.1.54). Catalysed by UDP-2,3-diacylglucosamine hydrolase: lpxH (VAA049_1024).
Step 5: UDP-2,3-bis(3-hydroxytetradecanoyl)glucosamine + Lipid X <=> Lipid A disaccharide. UDP-2,3-bis(3-hydroxytetradecanoyl)glucosamine + Lipid X <=> UDP + Lipid A disaccharide (R04606, EC 2.4.1.182). Catalysed by lipid-A-disaccharide synthase: lpxB (VAA049_631).
Step 6: Lipid A disaccharide <=> 2,3,2'3'-Tetrakis(3-hydroxytetradecanoyl)-D-glucosaminyl-1,6-beta-D-glucosamine 1,4'-bisphosphate. ATP + Lipid A disaccharide <=> ADP + 2,3,2'3'-Tetrakis(3-hydroxytetradecanoyl)-D-glucosaminyl-1,6-beta-D-glucosamine 1,4'-bisphosphate (R04657, EC 2.7.1.130). Catalysed by tetraacyldisaccharide 4'-kinase: lpxK (VAA049_995).
Step 7: 2,3,2'3'-Tetrakis(3-hydroxytetradecanoyl)-D-glucosaminyl-1,6-beta-D-glucosamine 1,4'-bisphosphate <=> 3-Deoxy-D-manno-octulosonyl-lipid IV(A). 2,3,2'3'-Tetrakis(3-hydroxytetradecanoyl)-D-glucosaminyl-1,6-beta-D-glucosamine 1,4'-bisphosphate + CMP-3-deoxy-D-manno-octulosonate <=> 3-Deoxy-D-manno-octulosonyl-lipid IV(A) + CMP (R04658, EC 2.4.99.12). Catalysed by 3-deoxy-D-manno-octulosonic-acid transferase: VAA049_3469.
Step 8: 3-Deoxy-D-manno-octulosonyl-lipid IV(A) <=> KDO2-lipid IVA. 3-Deoxy-D-manno-octulosonyl-lipid IV(A) + CMP-3-deoxy-D-manno-octulosonate <=> KDO2-lipid IVA + CMP (R05074, EC 2.4.99.13). Catalysed by 3-deoxy-D-manno-octulosonic-acid transferase: VAA049_3469.
Step 9: KDO2-lipid IVA <=> Lauroyl-KDO2-lipid IV(A). Dodecanoyl-[acyl-carrier protein] + KDO2-lipid IVA <=> Lauroyl-KDO2-lipid IV(A) + Acyl-carrier protein (R05146, EC 2.3.1.241). Catalysed by Kdo2-lipid IVA lauroyltransferase/acyltransferase: lpxL (VAA049_3488).
Step 10: Lauroyl-KDO2-lipid IV(A) <=> KDO2-lipid A. Tetradecanoyl-[acp] + Lauroyl-KDO2-lipid IV(A) <=> KDO2-lipid A + Acyl-carrier protein (R05075, EC 2.3.1.243). Catalysed by lauroyl-Kdo2-lipid IVA myristoyltransferase: msbB (VAA049_3489).

Lysine biosynthesis, succinyl-DAP pathway, aspartate => lysine (module M00016, complete in this genome)
Step 1: L-Aspartate <=> 4-Phospho-L-aspartate. ATP + L-Aspartate <=> ADP + 4-Phospho-L-aspartate (R00480, EC 2.7.2.4). Catalysed by aspartate kinase: VAA049_2151, VAA049_3149, VAA049_3285; bifunctional aspartokinase / homoserine dehydrogenase 1: VAA049_525; bifunctional aspartokinase / homoserine dehydrogenase 2: VAA049_220.
Step 2: 4-Phospho-L-aspartate <=> L-Aspartate 4-semialdehyde. L-Aspartate 4-semialdehyde + Orthophosphate + NADP+ <=> 4-Phospho-L-aspartate + NADPH + H+ (R02291, EC 1.2.1.11). Catalysed by aspartate-semialdehyde dehydrogenase: asd (VAA049_776), asd (VAA049_845).
Step 3: L-Aspartate 4-semialdehyde <=> (2S,4S)-4-Hydroxy-2,3,4,5-tetrahydrodipicolinate. L-Aspartate 4-semialdehyde + Pyruvate <=> (2S,4S)-4-Hydroxy-2,3,4,5-tetrahydrodipicolinate + H2O (R10147, EC 4.3.3.7). Catalysed by 4-hydroxy-tetrahydrodipicolinate synthase: dapA (VAA049_731).
Step 4: (2S,4S)-4-Hydroxy-2,3,4,5-tetrahydrodipicolinate <=> 2,3,4,5-Tetrahydrodipicolinate. 2,3,4,5-Tetrahydrodipicolinate + NAD+ + H2O <=> (2S,4S)-4-Hydroxy-2,3,4,5-tetrahydrodipicolinate + NADH + H+ (R04198, EC 1.17.1.8). Catalysed by 4-hydroxy-tetrahydrodipicolinate reductase: dapB (VAA049_501). Alternatively: 2,3,4,5-Tetrahydrodipicolinate + NADP+ + H2O <=> (2S,4S)-4-Hydroxy-2,3,4,5-tetrahydrodipicolinate + NADPH + H+ (R04199, EC 1.17.1.8). Catalysed by 4-hydroxy-tetrahydrodipicolinate reductase: dapB.
Step 5: 2,3,4,5-Tetrahydrodipicolinate <=> N-Succinyl-2-L-amino-6-oxoheptanedioate. Succinyl-CoA + 2,3,4,5-Tetrahydrodipicolinate + H2O <=> CoA + N-Succinyl-2-L-amino-6-oxoheptanedioate (R04365, EC 2.3.1.117). Catalysed by 2,3,4,5-tetrahydropyridine-2,6-dicarboxylate N-succinyltransferase: dapD (VAA049_559).
Step 6: N-Succinyl-2-L-amino-6-oxoheptanedioate <=> N-Succinyl-LL-2,6-diaminoheptanedioate. N-Succinyl-LL-2,6-diaminoheptanedioate + 2-Oxoglutarate <=> N-Succinyl-2-L-amino-6-oxoheptanedioate + L-Glutamate (R04475, EC 2.6.1.17). Catalysed by acetylornithine/N-succinyldiaminopimelate aminotransferase: astC (VAA049_280).
Step 7: N-Succinyl-LL-2,6-diaminoheptanedioate <=> LL-2,6-Diaminoheptanedioate. N-Succinyl-LL-2,6-diaminoheptanedioate + H2O <=> Succinate + LL-2,6-Diaminoheptanedioate (R02734, EC 3.5.1.18). Catalysed by succinyl-diaminopimelate desuccinylase: dapE (VAA049_735).
Step 8: LL-2,6-Diaminoheptanedioate <=> meso-2,6-Diaminoheptanedioate (R02735, EC 5.1.1.7). Catalysed by diaminopimelate epimerase: dapF (VAA049_108).
Step 9: meso-2,6-Diaminoheptanedioate <=> L-Lysine. meso-2,6-Diaminoheptanedioate <=> L-Lysine + CO2 (R00451, EC 4.1.1.20). Catalysed by diaminopimelate decarboxylase: lysA (VAA049_107).

Methionine biosynthesis, aspartate => homoserine => methionine (module M00017, complete in this genome)
Step 1: L-Aspartate <=> 4-Phospho-L-aspartate. Reaction R00480 (VAA049_2151, VAA049_3149, VAA049_3285, VAA049_525, VAA049_220), as in step 1 of module M00016.
Step 2: 4-Phospho-L-aspartate <=> L-Aspartate 4-semialdehyde. Reaction R02291 (asd), as in step 2 of module M00016.
Step 3: L-Aspartate 4-semialdehyde <=> L-Homoserine. L-Homoserine + NAD+ <=> L-Aspartate 4-semialdehyde + NADH + H+ (R01773, EC 1.1.1.3). Catalysed by bifunctional aspartokinase / homoserine dehydrogenase 1: VAA049_525; bifunctional aspartokinase / homoserine dehydrogenase 2: VAA049_220. Alternatively: L-Homoserine + NADP+ <=> L-Aspartate 4-semialdehyde + NADPH + H+ (R01775, EC 1.1.1.3). Catalysed by bifunctional aspartokinase / homoserine dehydrogenase 1: VAA049_525; bifunctional aspartokinase / homoserine dehydrogenase 2: VAA049_220.
Step 4: L-Homoserine <=> O-Succinyl-L-homoserine. Succinyl-CoA + L-Homoserine <=> CoA + O-Succinyl-L-homoserine (R01777, EC 2.3.1.46). Catalysed by homoserine O-succinyltransferase/O-acetyltransferase: metA (VAA049_1193).
Step 5: O-Succinyl-L-homoserine <=> L-Cystathionine. O-Succinyl-L-homoserine + L-Cysteine <=> L-Cystathionine + Succinate (R03260, EC 2.5.1.48). Catalysed by cystathionine gamma-synthase: metB (VAA049_221).
Step 6: From the product of step 3: L-Homoserine <=> O-Phospho-L-homoserine. ATP + L-Homoserine <=> ADP + O-Phospho-L-homoserine (R01771, EC 2.7.1.39). Catalysed by homoserine kinase: thrB (VAA049_526).
Step 7: O-Phospho-L-homoserine <=> L-Cystathionine. Reaction R13363. No gene is listed for this step.
Step 8: L-Cystathionine <=> L-Homocysteine. L-Cystathionine + H2O <=> L-Homocysteine + Ammonia + Pyruvate (R01286, EC 4.4.1.13). Catalysed by cysteine-S-conjugate beta-lyase: metC (VAA049_1132).
Step 9: L-Homocysteine <=> L-Methionine. 5-Methyltetrahydrofolate + L-Homocysteine <=> Tetrahydrofolate + L-Methionine (R00946, EC 2.1.1.13). Catalysed by 5-methyltetrahydrofolate--homocysteine methyltransferase: metH (VAA049_3286). Alternatively: 5-Methyltetrahydropteroyltri-L-glutamate + L-Homocysteine <=> Tetrahydropteroyltri-L-glutamate + L-Methionine (R04405, EC 2.1.1.14). Catalysed by 5-methyltetrahydropteroyltriglutamate--homocysteine methyltransferase: metE (VAA049_1101).

Cobalamin biosynthesis, cobyrinate a,c-diamide => cobalamin (module M00122, complete in this genome)
Step 1: Cob(II)yrinate a,c diamide <=> Adenosyl cobyrinate a,c diamide. 2 ATP + 2 Cob(II)yrinate a,c diamide + [Reduced NADPH---hemoprotein reductase] <=> 2 Triphosphate + 2 Adenosyl cobyrinate a,c diamide + [Oxidized NADPH---hemoprotein reductase] (R12184, EC 2.5.1.17). Catalysed by cob(I)alamin adenosyltransferase: cobO (VAA049_2712).
Step 2: Adenosyl cobyrinate a,c diamide <=> Adenosyl cobyrinate hexaamide. Adenosyl cobyrinate a,c diamide + 4 L-Glutamine + 4 ATP + 4 H2O <=> Adenosyl cobyrinate hexaamide + 4 L-Glutamate + 4 Orthophosphate + 4 ADP (R05225, EC 6.3.5.10). Catalysed by adenosylcobyric acid synthase: cobQ (VAA049_2224).
Step 3: Adenosyl cobyrinate hexaamide <=> Adenosyl cobinamide. ATP + Adenosyl cobyrinate hexaamide + (R)-1-Aminopropan-2-ol <=> ADP + Orthophosphate + Adenosyl cobinamide (R07302, EC 6.3.1.10). Catalysed by adenosylcobinamide-phosphate synthase: VAA049_511.
Step 4: Adenosyl cobinamide <=> Adenosyl cobinamide phosphate. Adenosyl cobinamide + ATP <=> Adenosyl cobinamide phosphate + ADP (R05221, EC 2.7.1.156). Catalysed by adenosylcobinamide kinase / adenosylcobinamide-phosphate guanylyltransferase: VAA049_2505. Alternatively: Adenosyl cobinamide + GTP <=> Adenosyl cobinamide phosphate + GDP (R06558, EC 2.7.1.156). Catalysed by adenosylcobinamide kinase / adenosylcobinamide-phosphate guanylyltransferase: VAA049_2505.
* Alternative to steps 3-4: Adenosyl cobyrinate hexaamide <=> Adenosyl cobinamide phosphate. Adenosyl cobyrinate hexaamide + D-1-Aminopropan-2-ol O-phosphate + ATP <=> Adenosyl cobinamide phosphate + ADP + Orthophosphate (R06529, EC 6.3.1.10). Catalysed by adenosylcobinamide-phosphate synthase: VAA049_511.
Step 5: Adenosyl cobinamide phosphate <=> Adenosine-GDP-cobinamide. Adenosyl cobinamide phosphate + GTP <=> Adenosine-GDP-cobinamide + Diphosphate (R05222, EC 2.7.7.62). Catalysed by adenosylcobinamide kinase / adenosylcobinamide-phosphate guanylyltransferase: VAA049_2505.
Step 6: New starting compound: Dimethylbenzimidazole <=> N1-(5-Phospho-alpha-D-ribosyl)-5,6-dimethylbenzimidazole. Nicotinate D-ribonucleotide + Dimethylbenzimidazole <=> Nicotinate + N1-(5-Phospho-alpha-D-ribosyl)-5,6-dimethylbenzimidazole + H+ (R04148, EC 2.4.2.21). Catalysed by nicotinate-nucleotide--dimethylbenzimidazole phosphoribosyltransferase: cobT (VAA049_2507).
Step 7: N1-(5-Phospho-alpha-D-ribosyl)-5,6-dimethylbenzimidazole <=> alpha-Ribazole. N1-(5-Phospho-alpha-D-ribosyl)-5,6-dimethylbenzimidazole + H2O <=> alpha-Ribazole + Orthophosphate (R04594, EC 3.1.3.73). Catalysed by alpha-ribazole phosphatase: VAA049_2504.
Step 8: Adenosine-GDP-cobinamide + alpha-Ribazole <=> Cobamide coenzyme. Cobamide coenzyme + GMP <=> Adenosine-GDP-cobinamide + alpha-Ribazole (R05223, EC 2.7.8.26). Catalysed by adenosylcobinamide-GDP ribazoletransferase: cobS (VAA049_2506).

Riboflavin biosynthesis, plants and bacteria, GTP => riboflavin/FMN/FAD (module M00125, complete in this genome)
Step 1: GTP <=> 2,5-Diamino-6-(5-phospho-D-ribosylamino)pyrimidin-4(3H)-one. GTP + 4 H2O <=> Formate + 2,5-Diamino-6-(5-phospho-D-ribosylamino)pyrimidin-4(3H)-one + 2 Orthophosphate (R00425, EC 3.5.4.25). Catalysed by GTP cyclohydrolase II: VAA049_1530; 3,4-dihydroxy 2-butanone 4-phosphate synthase / GTP cyclohydrolase II: ribB (VAA049_610).
Step 2: 2,5-Diamino-6-(5-phospho-D-ribosylamino)pyrimidin-4(3H)-one <=> 5-Amino-6-(5'-phosphoribosylamino)uracil. 2,5-Diamino-6-(5-phospho-D-ribosylamino)pyrimidin-4(3H)-one + H2O <=> 5-Amino-6-(5'-phosphoribosylamino)uracil + Ammonia (R03459, EC 3.5.4.26). Catalysed by diaminohydroxyphosphoribosylaminopyrimidine deaminase / 5-amino-6-(5-phosphoribosylamino)uracil reductase: ribD (VAA049_608).
Step 3: 5-Amino-6-(5'-phosphoribosylamino)uracil <=> 5-Amino-6-(5'-phospho-D-ribitylamino)uracil. 5-Amino-6-(5'-phospho-D-ribitylamino)uracil + NADP+ <=> 5-Amino-6-(5'-phosphoribosylamino)uracil + NADPH + H+ (R03458, EC 1.1.1.193). Catalysed by diaminohydroxyphosphoribosylaminopyrimidine deaminase / 5-amino-6-(5-phosphoribosylamino)uracil reductase: ribD.
Step 4: 5-Amino-6-(5'-phospho-D-ribitylamino)uracil <=> 5-Amino-6-(1-D-ribitylamino)uracil. 5-Amino-6-(5'-phospho-D-ribitylamino)uracil + H2O <=> 5-Amino-6-(1-D-ribitylamino)uracil + Orthophosphate (R07280, EC 3.1.3.104). Catalysed by FMN hydrolase / 5-amino-6-(5-phospho-D-ribitylamino)uracil phosphatase: VAA049_111.
Step 5: New starting compound: D-Ribulose 5-phosphate <=> L-3,4-Dihydroxybutan-2-one 4-phosphate. D-Ribulose 5-phosphate <=> L-3,4-Dihydroxybutan-2-one 4-phosphate + Formate (R07281, EC 4.1.99.12). Catalysed by 3,4-dihydroxy 2-butanone 4-phosphate synthase: ribB (VAA049_1941); 3,4-dihydroxy 2-butanone 4-phosphate synthase / GTP cyclohydrolase II: ribB.
Step 6: 5-Amino-6-(1-D-ribitylamino)uracil + L-3,4-Dihydroxybutan-2-one 4-phosphate <=> 6,7-Dimethyl-8-(D-ribityl)lumazine. 5-Amino-6-(1-D-ribitylamino)uracil + L-3,4-Dihydroxybutan-2-one 4-phosphate <=> 6,7-Dimethyl-8-(D-ribityl)lumazine + 2 H2O + Orthophosphate (R04457, EC 2.5.1.78). Catalysed by 6,7-dimethyl-8-ribityllumazine synthase: ribH (VAA049_611).
Step 7: 6,7-Dimethyl-8-(D-ribityl)lumazine <=> Riboflavin. 2 6,7-Dimethyl-8-(D-ribityl)lumazine <=> Riboflavin + 5-Amino-6-(1-D-ribitylamino)uracil (R00066, EC 2.5.1.9). Catalysed by riboflavin synthase: ribE (VAA049_609).
Step 8: Riboflavin <=> FMN. ATP + Riboflavin <=> ADP + FMN (R00549, EC 2.7.1.26). Catalysed by riboflavin kinase / FMN adenylyltransferase: ribF (VAA049_3011).
Step 9: FMN <=> FAD. ATP + FMN <=> Diphosphate + FAD (R00161, EC 2.7.7.2). Catalysed by riboflavin kinase / FMN adenylyltransferase: ribF.

Menaquinone biosynthesis, chorismate (+ polyprenyl-PP) => menaquinol (module M00116, complete in this genome)
Step 1: Chorismate <=> Isochorismate (R01717, EC 5.4.4.2). Catalysed by isochorismate synthase: dhbC (VAA049_2924); menaquinone-specific isochorismate synthase: VAA049_903.
Step 2: Isochorismate <=> 2-Succinyl-5-enolpyruvyl-6-hydroxy-3-cyclohexene-1-carboxylate. Isochorismate + 2-Oxoglutarate <=> 2-Succinyl-5-enolpyruvyl-6-hydroxy-3-cyclohexene-1-carboxylate + CO2 (R08165, EC 2.2.1.9). Catalysed by 2-succinyl-5-enolpyruvyl-6-hydroxy-3-cyclohexene-1-carboxylate synthase: menD (VAA049_904).
Step 3: 2-Succinyl-5-enolpyruvyl-6-hydroxy-3-cyclohexene-1-carboxylate <=> (1R,6R)-6-Hydroxy-2-succinylcyclohexa-2,4-diene-1-carboxylate. 2-Succinyl-5-enolpyruvyl-6-hydroxy-3-cyclohexene-1-carboxylate <=> (1R,6R)-6-Hydroxy-2-succinylcyclohexa-2,4-diene-1-carboxylate + Pyruvate (R08166, EC 4.2.99.20). Catalysed by 2-succinyl-6-hydroxy-2,4-cyclohexadiene-1-carboxylate synthase: menH (VAA049_905).
Step 4: (1R,6R)-6-Hydroxy-2-succinylcyclohexa-2,4-diene-1-carboxylate <=> 2-Succinylbenzoate. 2-Succinylbenzoate + H2O <=> (1R,6R)-6-Hydroxy-2-succinylcyclohexa-2,4-diene-1-carboxylate (R04031, EC 4.2.1.113). Catalysed by o-succinylbenzoate synthase: menC (VAA049_907).
Step 5: 2-Succinylbenzoate <=> 2-Succinylbenzoyl-CoA. ATP + 2-Succinylbenzoate + CoA <=> AMP + Diphosphate + 2-Succinylbenzoyl-CoA (R04030, EC 6.2.1.26). Catalysed by o-succinylbenzoate---CoA ligase: menE (VAA049_908).
Step 6: 2-Succinylbenzoyl-CoA <=> 1,4-Dihydroxy-2-naphthoyl-CoA. 2-Succinylbenzoyl-CoA <=> 1,4-Dihydroxy-2-naphthoyl-CoA + H2O (R07263, EC 4.1.3.36). Catalysed by naphthoate synthase: menB (VAA049_906).
Step 7: 1,4-Dihydroxy-2-naphthoyl-CoA <=> 1,4-Dihydroxy-2-naphthoate. 1,4-Dihydroxy-2-naphthoyl-CoA + H2O <=> 1,4-Dihydroxy-2-naphthoate + CoA (R07262, EC 3.1.2.28). Catalysed by 1,4-dihydroxy-2-naphthoyl-CoA hydrolase: VAA049_2356.
Step 8: 1,4-Dihydroxy-2-naphthoate + all-trans-Polyprenyl diphosphate <=> Demethylmenaquinol. all-trans-Polyprenyl diphosphate + 1,4-Dihydroxy-2-naphthoate <=> Demethylmenaquinol + Diphosphate + CO2 (R10757, EC 2.5.1.74). Catalysed by 1,4-dihydroxy-2-naphthoate polyprenyltransferase: menA (VAA049_230).
Step 9: Demethylmenaquinol <=> Menaquinol. Demethylmenaquinol + S-Adenosyl-L-methionine <=> Menaquinol + S-Adenosyl-L-homocysteine (R09736, EC 2.1.1.163). Catalysed by demethylmenaquinone methyltransferase / 2-methoxy-6-polyprenyl-1,4-benzoquinol methylase: VAA049_74.

Ubiquinone biosynthesis, prokaryotes, chorismate (+ polyprenyl-PP) => ubiquinol (module M00117, complete in this genome)
Step 1: Chorismate <=> 4-Hydroxybenzoate. 4-Hydroxybenzoate + Pyruvate <=> Chorismate (R01302, EC 4.1.3.40). Catalysed by chorismate lyase: VAA049_86.
Step 2: 4-Hydroxybenzoate + all-trans-Polyprenyl diphosphate <=> 4-Hydroxy-3-polyprenylbenzoate. all-trans-Polyprenyl diphosphate + 4-Hydroxybenzoate <=> 4-Hydroxy-3-polyprenylbenzoate + Diphosphate (R05000, EC 2.5.1.39). Catalysed by 4-hydroxybenzoate polyprenyltransferase: ubiA (VAA049_85).
Step 3: 4-Hydroxy-3-polyprenylbenzoate <=> 2-Polyprenylphenol. 2-Polyprenylphenol + CO2 <=> 4-Hydroxy-3-polyprenylbenzoate (R04985, EC 4.1.1.98). Catalysed by 4-hydroxy-3-polyprenylbenzoate decarboxylase: VAA049_3390; flavin prenyltransferase: VAA049_354.
Step 4: 2-Polyprenylphenol <=> 2-Polyprenyl-6-hydroxyphenol. 2-Polyprenylphenol + NADPH + H+ + Oxygen <=> 2-Polyprenyl-6-hydroxyphenol + NADP+ + H2O (R08768, EC 1.14.13.240). Catalysed by 2-polyprenylphenol 6-hydroxylase: VAA049_422.
Step 5: 2-Polyprenyl-6-hydroxyphenol <=> 2-Polyprenyl-6-methoxyphenol. 2-Polyprenyl-6-hydroxyphenol + S-Adenosyl-L-methionine <=> 2-Polyprenyl-6-methoxyphenol + S-Adenosyl-L-homocysteine (R08769, EC 2.1.1.222). Catalysed by 2-polyprenyl-6-hydroxyphenyl methylase / 3-demethylubiquinone-9 3-methyltransferase: ubiG (VAA049_1536).
Step 6: 2-Polyprenyl-6-methoxyphenol <=> 2-Methoxy-6-all-trans-polyprenyl-1,4-benzoquinol. 2-Polyprenyl-6-methoxyphenol + Oxygen <=> 2-Methoxy-6-all-trans-polyprenyl-1,4-benzoquinol + H2O (R12658, EC 1.14.13.-). Catalysed by 2-octaprenyl-6-methoxyphenol hydroxylase: ubiH (VAA049_421).
Step 7: 2-Methoxy-6-all-trans-polyprenyl-1,4-benzoquinol <=> 5-Methoxy-2-methyl-3-(all-trans-polyprenyl)benzene-1,4-diol. S-Adenosyl-L-methionine + 2-Methoxy-6-all-trans-polyprenyl-1,4-benzoquinol <=> S-Adenosyl-L-homocysteine + 5-Methoxy-2-methyl-3-(all-trans-polyprenyl)benzene-1,4-diol (R09737, EC 2.1.1.201). Catalysed by demethylmenaquinone methyltransferase / 2-methoxy-6-polyprenyl-1,4-benzoquinol methylase: VAA049_74.
Step 8: 5-Methoxy-2-methyl-3-(all-trans-polyprenyl)benzene-1,4-diol <=> 3-Demethylubiquinol. 5-Methoxy-2-methyl-3-(all-trans-polyprenyl)benzene-1,4-diol + Reduced acceptor + Oxygen <=> 3-Demethylubiquinol + Acceptor + H2O (R12067, EC 1.14.99.60). Catalysed by 3-demethoxyubiquinol 3-hydroxylase: VAA049_2782.
Step 9: 3-Demethylubiquinol <=> Ubiquinol. S-Adenosyl-L-methionine + 3-Demethylubiquinol <=> S-Adenosyl-L-homocysteine + Ubiquinol (R12657, EC 2.1.1.64). Catalysed by 2-polyprenyl-6-hydroxyphenyl methylase / 3-demethylubiquinone-9 3-methyltransferase: ubiG.

Thiamine biosynthesis, prokaryotes, AIR (+ DXP/tyrosine) => TMP/TPP (module M00127, complete in this genome)
Step 1: Sulfur-carrier protein <=> Adenylyl-[sulfur-carrier protein]. Sulfur-carrier protein + ATP <=> Adenylyl-[sulfur-carrier protein] + Diphosphate (R07459, EC 2.7.7.73). Catalysed by sulfur carrier protein ThiS adenylyltransferase: thiF (VAA049_55).
Step 2: Adenylyl-[sulfur-carrier protein] <=> Thiocarboxy-[sulfur-carrier protein]. [Enzyme]-S-sulfanylcysteine + Adenylyl-[sulfur-carrier protein] + Reduced acceptor <=> AMP + Thiocarboxy-[sulfur-carrier protein] + [Enzyme]-cysteine + Acceptor (R07461, EC 2.8.1.4). Catalysed by tRNA uracil 4-sulfurtransferase: thiI (VAA049_2849).
Step 3: New starting compound: L-Tyrosine <=> Iminoglycine. L-Tyrosine + S-Adenosyl-L-methionine + Reduced acceptor <=> Iminoglycine + 4-Cresol + 5'-Deoxyadenosine + L-Methionine + Acceptor (R10246, EC 4.1.99.19). Catalysed by 2-iminoacetate synthase: thiH (VAA049_58).
Step 4: 1-Deoxy-D-xylulose 5-phosphate + Iminoglycine + Thiocarboxy-[sulfur-carrier protein] <=> 2-[(2R,5Z)-2-Carboxy-4-methylthiazol-5(2H)-ylidene]ethyl phosphate. 1-Deoxy-D-xylulose 5-phosphate + Iminoglycine + Thiocarboxy-[sulfur-carrier protein] <=> 2-[(2R,5Z)-2-Carboxy-4-methylthiazol-5(2H)-ylidene]ethyl phosphate + Sulfur-carrier protein + 2 H2O (R10247, EC 2.8.1.10). Catalysed by thiazole synthase: VAA049_57.
Step 5: 2-[(2R,5Z)-2-Carboxy-4-methylthiazol-5(2H)-ylidene]ethyl phosphate <=> 2-(2-Carboxy-4-methylthiazol-5-yl)ethyl phosphate. Reaction R09977. No gene is listed for this step.
Step 6: New starting compound: Aminoimidazole ribotide <=> 4-Amino-2-methyl-5-(phosphooxymethyl)pyrimidine. Aminoimidazole ribotide + S-Adenosyl-L-methionine <=> 4-Amino-2-methyl-5-(phosphooxymethyl)pyrimidine + 5'-Deoxyadenosine + L-Methionine + Formate + CO (R03472, EC 4.1.99.17). Catalysed by phosphomethylpyrimidine synthase: thiC (VAA049_53).
Step 7: 4-Amino-2-methyl-5-(phosphooxymethyl)pyrimidine <=> 4-Amino-5-hydroxymethyl-2-methylpyrimidine diphosphate. ATP + 4-Amino-2-methyl-5-(phosphooxymethyl)pyrimidine <=> ADP + 4-Amino-5-hydroxymethyl-2-methylpyrimidine diphosphate (R04509, EC 2.7.4.7). Catalysed by hydroxymethylpyrimidine/phosphomethylpyrimidine kinase: thiD (VAA049_1499).
Step 8: 4-Amino-5-hydroxymethyl-2-methylpyrimidine diphosphate + 2-(2-Carboxy-4-methylthiazol-5-yl)ethyl phosphate <=> Thiamin monophosphate. 4-Amino-5-hydroxymethyl-2-methylpyrimidine diphosphate + 2-(2-Carboxy-4-methylthiazol-5-yl)ethyl phosphate <=> Thiamin monophosphate + Diphosphate + CO2 (R10712, EC 2.5.1.3). Catalysed by thiamine-phosphate pyrophosphorylase: thiE (VAA049_54).
Step 9: Thiamin monophosphate <=> Thiamin diphosphate. ATP + Thiamin monophosphate <=> ADP + Thiamin diphosphate (R00617, EC 2.7.4.16). Catalysed by thiamine-monophosphate kinase: thiL (VAA049_613).

Deoxyribonucleotide biosynthesis, ADP/GDP/CDP/UDP => dATP/dGTP/dCTP/dUTP (module M00053, complete in this genome)
Step 1: ADP <=> dADP. dADP + Thioredoxin disulfide + H2O <=> Thioredoxin + ADP (R02017, EC 1.17.4.1). Catalysed by ribonucleoside-diphosphate reductase alpha chain: VAA049_1537; ribonucleoside-diphosphate reductase beta chain: VAA049_1538.
Step 2: dADP <=> dATP. ATP + dADP <=> ADP + dATP (R01137, EC 2.7.4.6). Catalysed by nucleoside-diphosphate kinase: VAA049_2941.
Step 3: New starting compound: GDP <=> dGDP. dGDP + Thioredoxin disulfide + H2O <=> GDP + Thioredoxin (R02019, EC 1.17.4.1). Catalysed by ribonucleoside-diphosphate reductase alpha chain: VAA049_1537; ribonucleoside-diphosphate reductase beta chain: VAA049_1538.
Step 4: dGDP <=> dGTP. ATP + dGDP <=> ADP + dGTP (R01857, EC 2.7.4.6). Catalysed by nucleoside-diphosphate kinase: VAA049_2941.
Step 5: New starting compound: CDP <=> dCDP. dCDP + Thioredoxin disulfide + H2O <=> Thioredoxin + CDP (R02024, EC 1.17.4.1). Catalysed by ribonucleoside-diphosphate reductase alpha chain: VAA049_1537; ribonucleoside-diphosphate reductase beta chain: VAA049_1538.
Step 6: dCDP <=> dCTP. ATP + dCDP <=> ADP + dCTP (R02326, EC 2.7.4.6). Catalysed by nucleoside-diphosphate kinase: VAA049_2941.
